AGORA2 Pseudomonas aeruginosa PA21 ST175: NAD metabolism
Organism: Pseudomonas aeruginosa PA21 ST175
22 reactions and 32 genes.
Reactions are grouped by the subsystem they have in other AGORA2 strains.

- L-aspartate + Water + O2 → Hydrogen peroxide + Ammonium + Oxaloacetate in the cytoplasm. L-aspartate oxidase (EC 1.4.3.16), encoded by H123_RS19895 or WP_003101954.1.
- L-aspartate + Fumarate → proton + Iminoaspartate + Succinate in the cytoplasm. L-aspartate oxidase (EC 1.4.3.16), no gene assigned.
- Dihydroxyacetone phosphate + Iminoaspartate → 2 Water + hydrogenphosphate + quinolinate(2-) in the cytoplasm. quinolinate synthase (EC 4.1.99.-), encoded by 1285581.3.320.peg.
- 2 proton + 5-Phospho-alpha-D-ribose 1-diphosphate + quinolinate(2-) → Carbon dioxide + Nicotinate D-ribonucleotide + Diphosphate in the cytoplasm. Nicotinate-Nucleotide Diphosphorylase (Carboxylating) (EC 2.4.2.19), encoded by 1285581.3.2317.peg.
- ATP + proton + Nicotinate D-ribonucleotide → Deamino-NAD+ + Diphosphate in the cytoplasm. Nicotinate-Nucleotide Adenylyltransferase (EC 2.7.7.1, 2.7.7.18), encoded by 1285581.3.1836_4.peg or 1285581.3.4508.peg.
- ATP + Deamino-NAD+ + Ammonium → AMP + proton + Nicotinamide adenine dinucleotide + Diphosphate in the cytoplasm. NAD synthase (nh3) (EC 6.3.1.5, 6.3.5.1), encoded by 1285581.3.1839.peg.
- ATP + Deamino-NAD+ + L-glutamine + Water → AMP + L-glutamate + proton + Nicotinamide adenine dinucleotide + Diphosphate in the cytoplasm. NAD Synthase (Glutamine-Hydrolysing) (EC 6.3.5.1), encoded by WP_003104809.1.
- 5,6-Dimethylbenzimidazole + Nicotinate D-ribonucleotide → N1-(5-Phospho-alpha-D-ribosyl)-5,6-dimethylbenzimidazole + proton + Nicotinate in the cytoplasm. Nicotinate-nucleotide dimethylbenzimidazole phosphoribosyltransferase (EC 2.4.2.21), encoded by H123_RS03140 or WP_003158253.1.
- proton + Nicotinate + 5-Phospho-alpha-D-ribose 1-diphosphate → Nicotinate D-ribonucleotide + Diphosphate in the cytoplasm. NAPRTase (EC 2.4.2.11), encoded by H123_RS09125 or WP_003102657.1 or H123_RS12200 or WP_003099996.1.
- Water + Nicotinate D-ribonucleotide → Nicotinate D-ribonucleoside + hydrogenphosphate in the cytoplasm. Nicotinate D-Ribonucleotide Phosphohydrolase (EC 3.1.3.-, 3.1.3.5), encoded by WP_003106611.1.
- proton + Nicotinate + alpha-D-Ribose 1-phosphate ⇌ Nicotinate D-ribonucleoside + hydrogenphosphate in the cytoplasm. nucleotide phosphatase (EC 2.4.2.1), encoded by H123_RS12775.
- Water + NMN ⇌ Ammonium + Nicotinate D-ribonucleotide in the cytoplasm. Nicotinamide-D-Ribonucleotide Amidohydrolase (EC 3.5.1.42), encoded by H123_RS18800.
- L-aspartate + O2 → Hydrogen peroxide + proton + Iminoaspartate in the cytoplasm. L-aspartate oxidase (EC 1.4.3.16), encoded by 1285581.3.4034.peg.
- 1-methylnicotinamide + Water + O2 → N1-Methyl-4-Pyridone-5-Carboxamide + Hydrogen peroxide + proton in the cytoplasm. Aldehyde:Oxygen Oxidoreductase (EC 1.2.3.1), encoded by WP_003102738.1 or WP_003102357.1 or WP_003106770.1.
- 1-methylnicotinamide + Water + O2 → N1-Methyl-2-Pyridone-5-Carboxamide + Hydrogen peroxide + proton in the cytoplasm. Aldehyde:Oxygen Oxidoreductase (EC 1.2.3.1), encoded by WP_003102738.1 or WP_003102357.1 or WP_003106770.1.
- ATP + Nicotinamide adenine dinucleotide → ADP + proton + Nicotinamide adenine dinucleotide phosphate in the cytoplasm. NAD Kinase (EC 2.7.1.23), encoded by H123_RS24310.
- dTTP + Nicotinamide adenine dinucleotide → dTDP + proton + Nicotinamide adenine dinucleotide phosphate in the cytoplasm. NAD kinase (dTTP) (EC 2.7.1.23), encoded by H123_RS24310.
- ATP + proton + NMN → Nicotinamide adenine dinucleotide + Diphosphate in the cytoplasm. nicotinamide-nucleotide adenylyltransferase (EC 2.7.7.1, 2.7.7.18), encoded by H123_RS22185 or H123_RS09115.
- ADP + proton + NMN → ATP + N-Ribosylnicotinamide in the cytoplasm. NMN phosphatase (EC 3.1.3.2), encoded by H123_RS28135 or H123_RS11240.
- hydrogenphosphate + N-Ribosylnicotinamide ⇌ proton + Nicotinamide + alpha-D-Ribose 1-phosphate in the cytoplasm. Purine-Nucleoside Phosphorylase (EC 2.4.2.-, 2.4.2.1), encoded by H123_RS12775.
- Water + Nicotinamide → Nicotinate + Ammonium in the cytoplasm. nicotinamidase (EC 3.5.1.19), encoded by H123_RS09120.
- Nicotinamide adenine dinucleotide + Nicotinamide adenine dinucleotide phosphate - reduced ⇌ Nicotinamide adenine dinucleotide - reduced + Nicotinamide adenine dinucleotide phosphate in the cytoplasm. NAD(P) transhydrogenase (B-specific) (EC 1.6.1.1), encoded by H123_RS23820 or WP_003091177.1 or H123_RS16865 or H123_RS16870 or H123_RS16875.

Genes: H123_RS19895, WP_003101954.1, 1285581.3.4034.peg, WP_003102738.1, WP_003102357.1, WP_003106770.1, H123_RS24310, 1285581.3.1839.peg, WP_003104809.1, H123_RS09125, WP_003102657.1, H123_RS12200, WP_003099996.1, H123_RS22185, H123_RS09115, H123_RS28135, H123_RS11240, H123_RS09120, 1285581.3.1836_4.peg, 1285581.3.4508.peg, H123_RS03140, WP_003158253.1, 1285581.3.2317.peg, H123_RS12775, WP_003106611.1, 1285581.3.320.peg, H123_RS23820, WP_003091177.1, H123_RS16865, H123_RS16870, H123_RS16875, H123_RS18800